Vitamin B6 metabolism in Mycobacterium tuberculosis K
Subsystem of 1249615.4 (emmamglass/PATHGENN), a genome-scale metabolic model of Mycobacterium tuberculosis K. It holds 12 reactions and 6 genes.
The model file names no subsystems; reactions are grouped by the subsystem or pathway that their identifiers have in BiGG, VMH, KEGG or MetaCyc, so a group may be only a fragment of its pathway.
Identifiers like mtu:Rv2607 are KEGG genes, often of other species, which seem to stand in for this genome's matching genes.

reaction | equation | compartment | EC | gene rule | PMID
rxn03445_c: O-Phospho-4-hydroxy-L-threonine:2-oxoglutarate aminotransferase | 4-(Phosphonooxy)-threonine + 2-Oxoglutarate <-> 2-Oxo-3-hydroxy-4-phosphobutanoate + L-Glutamate | cytosol | 2.6.1.52 | mtu:Rv0884c | -
rxn01252_c: Pyridoxine:oxygen oxidoreductase (deaminating) | Pyridoxol + O2 -> Pyridoxal + H2O2 | cytosol | 1.1.3.12, 1.4.3.5 | mtu:Rv2607 | -
rxn38691_c: Rxnbwi-11.D | ATP + Pyridoxal <-> ADP + Pyridoxal phosphate + H+ | cytosol | 2.7.1.35 | rsk:RSKD131_0231 | -
rxn38275_c: PYRIDOXINE-4-DEHYDROGENASE-RXN | NADP + Pyridoxol <-> NADPH + H+ + Pyridoxal | cytosol | 1.1.1.65 | shy:SHJG_0854 | -
rxn01251_c: Pyridoxamine:oxygen oxidoreductase (deaminating) | PM + H2O + O2 -> NH3 + H2O2 + Pyridoxal | cytosol | 1.4.3.5 | mtu:Rv2607 | -
rxn03446_c: O-Phospho-4-hydroxy-L-threonine phospho-lyase (adding water) | H2O + 4-(Phosphonooxy)-threonine -> 4-Hydroxy-L-threonine + Phosphate | cytosol | 4.2.3.1 | mtu:Rv1295 | -
rxn03951_c: NAD-dependent threonine 4-phosphate dehydrogenase | NAD + 4-(Phosphonooxy)-threonine <-> 2-Amino-3-oxo-4-phosphonooxybutyrate + NADH + H+ | cytosol | 1.1.1.262 | rhj:HZY79_12550 | -
rxn05116_c: rxn05116 | H+ + 2-Amino-3-oxo-4-phosphonooxybutyrate -> 3-Amino-2-oxopropyl phosphate + CO2 | cytosol | - | rhj:HZY79_12550 | -
rxn38692_c: 2.7.1.35 (Plastidal) | ATP + Pyridoxol <-> ADP + H+ + Pyridoxine phosphate | cytosol | 2.7.1.-, 2.7.1.35 | rsk:RSKD131_0231 | -
rxn38693_c: 1.4.3.5 (Plastidal) | Pyridoxine phosphate + O2 -> Pyridoxal phosphate + H2O2 | cytosol | 1.4.3.5 | mtu:Rv2607 | -
rxn38694_c: 2.7.1.35 (Plastidal) | ATP + PM <-> ADP + H+ + Pyridoxamine phosphate | cytosol | 2.7.1.35 | rsk:RSKD131_0231 | -
rxn31960_c: 1.4.3.5 (Plastidal) | Pyridoxamine phosphate + H2O + O2 -> NH3 + Pyridoxal phosphate + H2O2 | cytosol | 1.4.3.5 | mtu:Rv2607 | -